1950664.0 (lanl/friendlyNets), a genome-scale metabolic model of Bacteroidales bacterium UBA5918: subsystems with one or two reactions
The model file names no subsystems; reactions are grouped by the subsystem or pathway that their identifiers have in BiGG, VMH, KEGG or MetaCyc, so a group may be only a fragment of its pathway.

Biosynthesis of siderophore group nonribosomal peptides
- H2O + Isochorismate => Pyruvate + 2,3-Dihydroxy-2,3-dihydrobenzoate in the cytosol. Isochorismate pyruvate-hydrolase (EC 3.3.2.1), encoded by MDA3822541.1 or MDA3821622.1.

glycerol-3-phosphate to cytochrome bo oxidase electron transfer
- Glycerol-3-phosphate + Ubiquinone-8 => Glycerone-phosphate + Ubiquinol-8 in the cytosol. sn-glycerol 3-phosphate:ubiquinone-8 oxidoreductase (EC 1.1.5.3, 1.1.99.5), encoded by MDA3821219.1.
- Glycerol-3-phosphate + 2-Demethylmenaquinone 8 => Glycerone-phosphate + 2-Demethylmenaquinol 8 in the cytosol. anaerobic glycerol-3-phosphate dehydrogenase (EC 1.1.5.3, 1.1.99.5), encoded by MDA3821219.1.

superpathway of (Kdo)2-lipid A biosynthesis
- D-Arabinose5-phosphate <=> D-Ribulose5-phosphate in the cytosol. D-arabinose-5-phosphate aldose-ketose-isomerase (EC 5.3.1.13), encoded by MDA3822542.1 or MDA3822059.1 or MDA3822387.1.

D-arabinose degradation II
- D-Arabinose <=> D-Ribulose in the cytosol. D-arabinose aldose-ketose-isomerase (EC 5.3.1.3), encoded by MDA3822173.1.

Taurine and hypotaurine metabolism
- ATP + Acetate <=> Acetylphosphate + ADP in the cytosol. ATP:acetate phosphotransferase (EC 2.7.2.1, 2.7.2.15), encoded by MDA3821058.1.
- Phosphate + Acetyl-CoA <=> CoA + Acetylphosphate in the cytosol. acetyl-CoA:phosphate acetyltransferase (EC 2.3.1.8), encoded by MDA3822096.1 or MDA3821059.1.

2-deoxy-D-glucose 6-phosphate degradation
- 2-Deoxy-D-gluconate + NAD <=> 3-Dehydro-2-deoxy-D-gluconate + NADH + H+ in the cytosol. 2-deoxy-D-gluconate 3-dehydrogenase (EC 1.1.1.125), encoded by MDA3824285.1.
- 2-Deoxy-D-glucose 6-phosphate + H2O => 2-Deoxy-D-glucose + Phosphate + H+ in the cytosol. 2-Deoxy-D-glucose 6-phosphate phosphohydrolase (EC 3.1.3.68), encoded by MDA3823917.1.

Cyanoamino acid metabolism
- L-3-Cyanoalanine + L-Glutamate <=> gamma-Glutamyl-beta-cyanoalanine + H2O in the cytosol. (5-Glutamyl)-peptide:amino-acid 5-glutamyltransferase (EC 2.3.2.2), encoded by MDA3821278.1.

Sulfur metabolism
- APS + FADH2 => FAD + AMP + 2 H+ + Sulfite in the cytosol. AMP,sulfite:acceptor oxidoreductase (adenosine-5'-phosphosulfate-forming) (EC 1.8.99.2), encoded by MDA3822062.1.
- 3-phosphoadenylylsulfate + trdrd => Adenosine 3-5-bisphosphate + H+ + Sulfite + trdox in the cytosol. adenosine 3',5'-bisphosphate,sulfite:oxidized-thioredoxin oxidoreductase (3'-phosphoadenosine-5'-phosphosulfate -forming) (EC 1.8.4.8), encoded by MDA3822921.1.

L-lysine biosynthesis I
- L-Aspartate4-semialdehyde + Pyruvate => Dihydrodipicolinate + 2 H2O + H+ in the cytosol. L-Aspartate-4-semialdehyde hydro-lyase (adding pyruvate and cyclizing) (EC 4.2.1.52), encoded by MDA3823982.1.

glycerol degradation I
- Glycerol [cytosol] <=> Glycerol [extracellular space]. glycerol transport in/out via diffusion reversible, encoded by MDA3821916.1.

L-idonate degradation
- GLCN + NADP <=> 5-Dehydrogluconate + NADPH + H+ in the cytosol. D-Gluconate:NADP+ 5-oxidoreductase (EC 1.1.1.69), encoded by MDA3823771.1.

superoxide radicals degradation
- O2 + H2O2 => 2 O2- + 2 H+ in the cytosol. Superoxide:superoxide oxidoreductase (EC 1.15.1.1), encoded by MDA3823920.1.

choline-O-sulfate degradation
- Choline sulfate + H2O => Choline + Sulfate + H+ in the cytosol. Choline sulfate sulfohydrolase (EC 3.1.6.6), encoded by MDA3823886.1 or MDA3821777.1 or MDA3824120.1.

Lipid A-core biosynthesis (E. coli K-12)
- kdo2-lipid a + 3 H+ + ADP-L-glycero-D-manno-heptose => ADP + heptosyl-kdo2-lipidA in the cytosol. heptosyltransferase I (LPS core synthesis) (EC 2.4.-.-), no gene assigned.
- ADP-L-glycero-D-manno-heptose + heptosyl-kdo2-lipidA <=> heptosyl-heptosyl-kdo2-lipidA + ADP in the cytosol. heptosyltransferase II (LPS core synthesis) (EC 2.-.-.-), encoded by MDA3822397.1.

ATP biosynthesis
- ADP [cytosol] + Phosphate [cytosol] + 4 H+ [extracellular space] <=> H2O [cytosol] + ATP [cytosol] + 3 H+ [cytosol]. F(1)-ATPase (EC 3.6.3.14, 7.1.2.2), encoded by MDA3821773.1 or (MDA3821502.1 and (MDA3821872.1 or MDA3822400.1 or MDA3824092.1) and (MDA3821871.1 or MDA3824093.1 or MDA3821500.1) and (MDA3821873.1 or MDA3822399.1) and MDA3821501.1) or MDA3821775.1 or MDA3821774.1.

Tyrosine metabolism
- H+ + Fumarate + Acetoacetate <=> Fumarylacetoacetate + H2O in the cytosol. 4-fumarylacetoacetate fumarylhydrolase (EC 3.7.1.2), encoded by MDA3821479.1.

D-Alanine metabolism
- L-Alanine <=> D-Alanine in the cytosol. alanine racemase (EC 5.1.1.1), encoded by MDA3821612.1 or MDA3822916.1 or MDA3823062.1.
- ATP + 2 D-Alanine => ADP + Phosphate + H+ + Ala-Ala in the cytosol. D-AlanineD-Alanine ligase (ADP-forming) (EC 6.3.2.4), encoded by MDA3823264.1.

superpathway of methylglyoxal degradation
- D-Lactate + Ubiquinone-8 => Pyruvate + Ubiquinol-8 in the cytosol. D-lactate dehydrogenase (EC 1.1.-.-, 1.1.2.4, 1.1.5.-), encoded by MDA3821130.1.

aerobic respiration I (cytochrome c)
- NADH + H+ + Ubiquinone-8 => NAD + Ubiquinol-8 in the cytosol. dihydronicotinamide adenine dinucleotide-coenzyme Q reductase (EC 1.6.5.2, 1.6.5.3, 1.6.5.9), encoded by MDA3823234.1.
- Succinate + Ubiquinone-8 <=> Fumarate + Ubiquinol-8 in the cytosol. fumarate reductase complex (i.e. FRD, involved in anaerobic respiration, repressed in aerobic respiration) (EC 1.3.5.1, 1.3.99.1), encoded by MDA3822668.1 or MDA3822666.1 or MDA3822667.1.

fructoselysine and psicoselysine degradation
- psicoselysine <=> fructoselysine in the cytosol. fructoselysine 3-epimerase (EC 5.1.3.41), encoded by MDA3823071.1.

Synthesis and degradation of ketone bodies
- Succinyl-CoA + Acetoacetate <=> Succinate + Acetoacetyl-CoA in the cytosol. succinyl-CoA:acetoacetate CoA-transferase (EC 2.8.3.5), encoded by MDA3821766.1 and MDA3821767.1.
- Acetyl-CoA + Acetoacetate => HMG-CoA in the cytosol. (S)-3-hydroxy-3-methylglutaryl-CoA acetoacetate-lyase (acetyl-CoA-forming) (EC 4.1.3.4), no gene assigned.

Selenocompound metabolism
- Selenide + H2O + ATP => Selenophosphate + Phosphate + AMP + 2 H+ in the cytosol. ATP:selenide, water phosphotransferase (EC 2.7.9.3), encoded by MDA3824139.1.

pyruvate to cytochrome bo oxidase electron transfer
- H2O + Pyruvate + Ubiquinone-8 => CO2 + Acetate + Ubiquinol-8 in the cytosol. pyruvic (cytochrome b1) dehydrogenase (EC 1.2.2.2, 1.2.5.1), encoded by MDA3823910.1.

long-chain fatty acid activation
- ATP + CoA + ocdca => PPi + AMP + H+ + strcoa in the cytosol. acyl-coenzyme A ligase (EC 6.2.1.3), encoded by MDA3822228.1 or MDA3822925.1 or MDA3821412.1.
- ATP + CoA + Myristic acid => PPi + AMP + H+ + Myristoyl-CoA in the cytosol. acyl-coenzyme A ligase (EC 6.2.1.3), encoded by MDA3822228.1 or MDA3822925.1 or MDA3821412.1.

Caprolactam degradation
- 2-Oxepanone + H2O <=> 6-Hydroxyhexanoate + H+ in the cytosol. epsilon-Caprolactone lactonohydrolase (EC 3.1.1.-, 3.1.1.17), encoded by MDA3822321.1.

trehalose biosynthesis I
- UDP-glucose + D-glucose-6-phosphate <=> UDP + Trehalose 6-phosphate in the cytosol. UDPglucose:D-glucose-6-phosphate 1-alpha-D-glucosyltransferase (EC 2.4.1.15), encoded by MDA3824172.1.

D-Glutamine and D-glutamate metabolism
- D-Glutamate + UDP-N-acetylmuramoyl-L-alanine + ATP => ADP + Phosphate + H+ + UDP-N-acetylmuramoyl-L-alanyl-D-glutamate in the cytosol. UDP-N-acetylmuramoyl-L-alanine:D-glutamate ligase(ADP-forming) (EC 6.3.2.9), encoded by MDA3823563.1.

beta-Alanine metabolism
- beta-Alanine + NADH + 2 H+ <=> 3-Aminopropanal + H2O + NAD in the cytosol. 3-aminopropanal:NAD+ oxidoreductase (EC 1.2.1.-, 1.2.1.19, 1.2.1.3), encoded by MDA3824290.1.

Aminobenzoate degradation
- 4-Nitrophenyl phosphate + H2O => PNP + Phosphate in the cytosol. 4-Nitrophenyl phosphate phosphohydrolase (EC 3.1.3.1, 3.1.3.2, 3.1.3.41), encoded by MDA3821247.1 or MDA3823014.1.

superpathway of histidine, purine, and pyrimidine biosynthesis
- S-Dihydroorotate + Ubiquinone-8 => Orotate + Ubiquinol-8 in the cytosol. (S)-dihydroorotate:quinone oxidoreductase (EC 1.3.3.1, 1.3.5.2), encoded by MDA3823057.1.

muropeptide degradation
- L-alanine-D-glutamate <=> L-alanine-L-glutamate in the cytosol. L-alanyl-gamma-glutamate epimerase (EC 5.1.1.-, 5.1.1.20), encoded by MDA3824279.1.

sedoheptulose bisphosphate bypass
- ATP + Sedoheptulose7-phosphate => ADP + H+ + Sedoheptulose 1,7-bisphosphate in the cytosol. ATP:Sedoheptulose 7-phosphate 1-phosphotransferase (EC 2.7.1.11), encoded by MDA3823722.1 or MDA3821417.1 or MDA3822058.1.

enterobacterial common antigen biosynthesis
- dTDP-4-amino-4,6-dideoxy-D-galactose + 2-Oxoglutarate <=> L-Glutamate + dTDP-4-oxo-6-deoxy-D-glucose in the cytosol. dTDP-4-amino-4,6-dideoxy-D-galactose:2-oxoglutarate aminotransferase (EC 2.6.1.-, 2.6.1.33, 2.6.1.59), encoded by MDA3823486.1.

methanogenesis from trimethylamine
- (CH3)3N + MttC-Proteins + H+ <=> (CH3)2NH + Methylated-MttC-Proteins in the cytosol. trimethylamine-corrinoid protein Co-methyltransferase (EC 2.1.1.250), encoded by MDA3823141.1.

thiamine diphosphate biosynthesis I (E. coli)
- (2R,5Z)-4-methyl-5-[2-(phosphonatooxy)ethylidene]-2,5-dihydro-1,3-thiazole-2-carboxylate + 2 H+ + 4-Amino-2-methyl-5-diphosphomethylpyrimidine => CO2 + PPi + Thiamine phosphate in the cytosol. thiamin phosphate synthase (EC 2.5.1.3), encoded by MDA3823989.1 or MDA3823991.1.

thiazole biosynthesis II (aerobic bacteria)
- C-terminal Gly-Gly residue + 2 H2O + H+ + (2R,5Z)-4-methyl-5-[2-(phosphonatooxy)ethylidene]-2,5-dihydro-1,3-thiazole-2-carboxylate => 1-deoxy-D-xylulose5-phosphate + Iminoglycine + C-terminal Gly-NH-CH(2)-C(O)SH residue in the cytosol. thiazole synthase (EC 2.8.1.10), encoded by MDA3823988.1.

pyruvate fermentation to acetate and lactate I
- NAD + CoA + Pyruvate => NADH + CO2 + Acetyl-CoA in the cytosol. pyruvate:NAD+ 2-oxidoreductase (CoA-acetylating) (EC 1.2.1.-, 1.2.1.M10, 1.2.4.1), encoded by MDA3822126.1.

methylerythritol phosphate pathway I
- Oxidized-flavodoxins + H2O + 1-Hydroxy-2-methyl-2-butenyl 4-diphosphate <=> Reduced-flavodoxins + 2 H+ + 2-C-methyl-D-erythritol2-4-cyclodiphosphate in the cytosol. rxn43581_c0 (EC 1.17.7.3), encoded by MDA3822895.1.

UDP-N-acetyl-beta-L-fucosamine biosynthesis
- UDP-2-acetamido-2,6-dideoxy-beta-L-talose <=> UDP-2-acetamido-2,6-dideoxy-L-galactose(2-) in the cytosol. UDP-2-acetamido-2,6-dideoxy-beta-L-talose 2-epimerase (EC 5.1.3.28), encoded by MDA3824088.1.

lipoate biosynthesis and incorporation III (Bacillus)
- Gcv-H + Octanoyl-ACP <=> N(6)-octanoyl-L-lysine residue + H+ + ACP in the cytosol. octanoyl:GcvH transferase (EC 2.3.1.181), encoded by MDA3823060.1.

glycogen degradation I
- Phosphate + Maltotetraose => Glucose-1-phosphate + Amylotriose in the cytosol. maltodextrin phosphorylase (EC 2.4.1.1), encoded by MDA3824313.1 or MDA3822625.1 or MDA3823230.1.

Nitrogen metabolism
- Carbamate + 2 H+ => CO2 + NH3 in the cytosol. carbamate hydro-lyase (EC 3.5.1.110, 4.2.1.104), no gene assigned.

Tryptophan metabolism
- 2-Amino-3-carboxymuconate semialdehyde => H2O + Quinolinate in the cytosol. rxn02989, no gene assigned.

L-lysine degradation VII
- H2O2 + 2-Oxo-6-aminocaproate => 5-Aminopentanoate + H2O + CO2 in the cytosol. RXN-8243, no gene assigned.

rubber biosynthesis
- Isopentenyldiphosphate + Farnesyldiphosphate => trans,trans,cis-Geranylgeranyl diphosphate + PPi + H+ in the cytosol. Farnesyl diphosphate:Isopentenyl diphosphate farnesyl cistransferase (EC 2.5.1.-), no gene assigned.

Biotin metabolism
- 8-Amino-7-oxononanoate + S-Adenosyl-L-methionine => 7-8-Diaminononanoate + S-Adenosyl-4-methylthio-2-oxobutanoate in the cytosol. S-Adenosyl-L-methionine:8-amino-7-oxononanoate aminotransferase (EC 2.6.1.62), no gene assigned.
- ATP + CO2 + 7-8-Diaminononanoate => ADP + Phosphate + 3 H+ + Dethiobiotin in the cytosol. 7,8-Diaminononanoate:carbon-dioxide cyclo-ligase (EC 6.3.3.3), no gene assigned.

pyridoxal 5'-phosphate biosynthesis II
- L-Glutamine + ribose-5-phosphate + Glyceraldehyde3-phosphate => 3 H2O + Phosphate + Pyridoxal phosphate + L-Glutamate + H+ in the cytosol. pyridoxal 5'-phosphate synthase (glutamine hydrolyzing) (EC 4.3.3.6), no gene assigned.

UDP-N-acetylmuramoyl-pentapeptide biosynthesis III (meso-diaminopimelate containing)
- ATP + L-Glutamate + UDP-N-acetylmuramoyl-L-alanine => UDP-N-acetyl-alpha-D-muramoyl-L-alanyl-L-glutamate + ADP + Phosphate + H+ in the cytosol. rxn47267_c0 (EC 6.3.2.aa), no gene assigned.
- H2O + ATP + UDP-N-acetyl-alpha-D-muramoyl-L-alanyl-L-glutamate => PPi + AMP + 2 H+ + UDP-N-acetylmuramoyl-L-alanyl-D-glutamate in the cytosol. rxn41387_c0 (EC 5.1.1.e), no gene assigned.

L-histidine degradation II
- H2O + N-Formimino-L-glutamate => N-formyl-L-glutamate + NH3 in the cytosol. N-formimidoyl-L-glutamate iminohydrolase (EC 3.5.3.13), no gene assigned.
- H2O + N-formyl-L-glutamate => L-Glutamate + Formate in the cytosol. beta-citryl-L-glutamate hydrolase (EC 3.5.1.68), no gene assigned.

mixed acid fermentation
- Phosphate + Oxaloacetate => Phosphoenolpyruvate + H2CO3 in the cytosol. phosphate:oxaloacetate carboxy-lyase (phosphorylating) (EC 4.1.1.31), no gene assigned.

L-methionine biosynthesis I
- Dehydroalanine => 2-iminiopropanoate in the cytosol. rxn41492_c0, no gene assigned.
- H2O + 2-iminiopropanoate => NH3 + Pyruvate in the cytosol. rxn44493_c0, no gene assigned.

L-cysteine degradation II
- L-Cysteine => H+ + H2S + Dehydroalanine in the cytosol. rxn47875_c0, no gene assigned.